# Ubiquinone and other terpenoid-quinone biosynthesis - Sulfitobacter sp. D7
KEGG pathway suld00130
Organism: Sulfitobacter sp. D7 (Prokaryotes > Bacteria > Alphaproteobacteria > Sulfitobacter)
The steps and any description are KEGG's general ones. This genome's genes are matched to them by orthology.
Class: Metabolism > Metabolism of cofactors and vitamins

[Ubiquinone biosynthesis, prokaryotes, chorismate (+ polyprenyl-PP) => ubiquinol (module M00117, partly present)]
1. Chorismate <=> 4-Hydroxybenzoate. Reaction R01302. No gene is listed for this step.
2. 4-Hydroxybenzoate + all-trans-Polyprenyl diphosphate => 4-Hydroxy-3-polyprenylbenzoate. all-trans-Polyprenyl diphosphate + 4-Hydroxybenzoate <=> 4-Hydroxy-3-polyprenylbenzoate + Diphosphate (R05000, EC 2.5.1.39). Catalysed by 4-hydroxybenzoate polyprenyltransferase: B5M07_14055.
3. 4-Hydroxy-3-polyprenylbenzoate => 2-Polyprenylphenol. Reaction R04985. No gene is listed for this step.
4. 2-Polyprenylphenol => 2-Polyprenyl-6-hydroxyphenol. Reaction R08768. No gene is listed for this step.
5. 2-Polyprenyl-6-hydroxyphenol => 2-Polyprenyl-6-methoxyphenol. 2-Polyprenyl-6-hydroxyphenol + S-Adenosyl-L-methionine <=> 2-Polyprenyl-6-methoxyphenol + S-Adenosyl-L-homocysteine (R08769, EC 2.1.1.222). Catalysed by 2-polyprenyl-6-hydroxyphenyl methylase / 3-demethylubiquinone-9 3-methyltransferase: B5M07_00310.
6. 2-Polyprenyl-6-methoxyphenol => 2-Methoxy-6-all-trans-polyprenyl-1,4-benzoquinol. 2-Polyprenyl-6-methoxyphenol + Oxygen <=> 2-Methoxy-6-all-trans-polyprenyl-1,4-benzoquinol + H2O (R12658, EC 1.14.13.-). Catalysed by 2-octaprenyl-6-methoxyphenol hydroxylase: B5M07_02035, B5M07_11465.
7. 2-Methoxy-6-all-trans-polyprenyl-1,4-benzoquinol => 5-Methoxy-2-methyl-3-(all-trans-polyprenyl)benzene-1,4-diol. S-Adenosyl-L-methionine + 2-Methoxy-6-all-trans-polyprenyl-1,4-benzoquinol <=> S-Adenosyl-L-homocysteine + 5-Methoxy-2-methyl-3-(all-trans-polyprenyl)benzene-1,4-diol (R09737, EC 2.1.1.201). Catalysed by demethylmenaquinone methyltransferase / 2-methoxy-6-polyprenyl-1,4-benzoquinol methylase: B5M07_16530.
8. 5-Methoxy-2-methyl-3-(all-trans-polyprenyl)benzene-1,4-diol => 3-Demethylubiquinol. Reaction R12067. No gene is listed for this step.
9. 3-Demethylubiquinol => Ubiquinol. S-Adenosyl-L-methionine + 3-Demethylubiquinol <=> S-Adenosyl-L-homocysteine + Ubiquinol (R12657, EC 2.1.1.64). Catalysed by 2-polyprenyl-6-hydroxyphenyl methylase / 3-demethylubiquinone-9 3-methyltransferase: B5M07_00310.

[Further reactions]
Demethylmenaquinol => Menaquinol. Demethylmenaquinol + S-Adenosyl-L-methionine <=> Menaquinol + S-Adenosyl-L-homocysteine (R09736, EC 2.1.1.163). Catalysed by demethylmenaquinone methyltransferase / 2-methoxy-6-polyprenyl-1,4-benzoquinol methylase: B5M07_16530.
Phylloquinone => Phylloquinol. Phylloquinone + NADH + H+ <=> Phylloquinol + NAD+ (R03816, EC 1.6.5.2). Catalysed by NAD(P)H dehydrogenase (quinone): B5M07_07020, B5M07_18590.
Menaquinone => Menaquinol. Menaquinone + H+ + NADH <=> Menaquinol + NAD+ (R02964, EC 1.6.5.2). Catalysed by NAD(P)H dehydrogenase (quinone): B5M07_07020, B5M07_18590.
3-(4-Hydroxyphenyl)pyruvate => Homogentisate. 3-(4-Hydroxyphenyl)pyruvate + Oxygen <=> Homogentisate + CO2 (R02521, EC 1.13.11.27). Catalysed by 4-hydroxyphenylpyruvate dioxygenase: B5M07_06600.
4-Hydroxybenzoyl-CoA => 4-Hydroxybenzoate. 4-Hydroxybenzoyl-CoA + H2O <=> 4-Hydroxybenzoate + CoA (R01301, EC 3.1.2.23). Catalysed by 4-hydroxybenzoyl-CoA thioesterase: B5M07_15285, B5M07_18450.
2-Polyprenyl-6-methoxyphenol + Oxygen <=> 2-Polyprenyl-6-methoxy-1,4-benzoquinone + H2O (R08773, EC 1.14.13.-). Catalysed by 2-octaprenyl-6-methoxyphenol hydroxylase: B5M07_02035, B5M07_11465.
2-Polyprenyl-6-methoxy-1,4-benzoquinone + S-Adenosyl-L-methionine <=> 2-Polyprenyl-3-methyl-6-methoxy-1,4-benzoquinone + S-Adenosyl-L-homocysteine (R08774). Catalysed by demethylmenaquinone methyltransferase / 2-methoxy-6-polyprenyl-1,4-benzoquinol methylase: B5M07_16530.
